EMBL GEMs Lachnoanaerobaculum saburreum DNF00896: Membrane Lipid Metabolism
Organism: Lachnoanaerobaculum saburreum DNF00896
38 reactions and 13 genes.
The model file names no subsystems; reactions are grouped by the subsystem or pathway that their identifiers have in BiGG, VMH, KEGG or MetaCyc, so a group may be only a fragment of its pathway.

- 3-Oxooctadecanoyl-CoA + CoA <-> Acetyl-CoA + Palmitoyl-CoA (n-C16:0CoA) in the cytosol. Acetyl-CoA acyltransferase (hexadecanoyl-CoA), (r), no gene assigned.
- 2 Acetyl-CoA <-> Acetoacetyl-CoA + CoA in the cytosol. Acetyl-CoA C-acetyltransferase (EC 2.3.1.9), encoded by WP_060931338.1.
- Acetoacetyl-CoA + H+ + NADH <-> (S)-3-Hydroxybutanoyl-CoA + NAD+ in the cytosol. 3-hydroxyacyl-CoA dehydrogenase (acetoacetyl-CoA) (EC 1.1.1.35), encoded by WP_060931336.1.
- (S)-3-Hydroxybutanoyl-CoA <-> Crotonoyl-CoA + H2O in the cytosol. 3-hydroxyacyl-CoA dehydratase (3-hydroxybutanoyl-CoA) (EC 4.2.1.55), encoded by WP_060930765.1 or WP_060931337.1.
- Butanoyl-CoA + FAD <-> Crotonoyl-CoA + FADH2 in the cytosol. Acyl-CoA dehydrogenase (butanoyl-CoA) (EC 1.3.99.3), encoded by WP_009445128.1 or WP_060930109.1.
- Acetyl-CoA + Butanoyl-CoA <-> 3-Oxohexanoyl-CoA + CoA in the cytosol. Acetyl-CoA C-acyltransferase (butanoyl-CoA) (r) (EC 2.3.1.9), encoded by WP_060931338.1.
- 3-Oxohexanoyl-CoA + H+ + NADH <-> (S)-3-Hydroxyhexanoyl-CoA + NAD+ in the cytosol. 3-hydroxyacyl-CoA dehydrogenase (3-oxohexanoyl-CoA) (EC 1.1.1.35), encoded by WP_060931336.1.
- (S)-3-Hydroxyhexanoyl-CoA <-> H2O + Trans-Hex-2-enoyl-CoA in the cytosol. 3-hydroxyacyl-CoA dehydratase (3-hydroxyhexanoyl-CoA) (EC 4.2.1.74), encoded by WP_060930765.1 or WP_060931337.1.
- FAD + Hexanoyl-CoA (n-C6:0CoA) <-> FADH2 + Trans-Hex-2-enoyl-CoA in the cytosol. Acyl-CoA dehydrogenase (hexanoyl-CoA) (EC 1.3.99.3), encoded by WP_009445128.1 or WP_060930109.1.
- (S)-3-Hydroxyhexanoyl-CoA + NAD+ -> 3-Oxohexanoyl-CoA + H+ + NADH in the cytosol. 3-hydroxyacyl-CoA dehydrogenase (3-oxohexanoyl-CoA) (EC 1.1.1.35), no gene assigned.
- Acetyl-CoA + Octanoyl-CoA (n-C8:0CoA) <-> 3-Oxodecanoyl-CoA + CoA in the cytosol. Acetyl-CoA C-acyltransferase (octanoyl-CoA) (r) (EC 2.3.1.9), no gene assigned.
- 3-Oxodecanoyl-CoA + H+ + NADH <-> (S)-3-Hydroxydecanoyl-CoA + NAD+ in the cytosol. 3-hydroxyacyl-CoA dehydrogenase (3-oxodecanoyl-CoA) (EC 1.1.1.35), encoded by WP_060931336.1.
- (S)-3-Hydroxydecanoyl-CoA <-> Trans-Dec-2-enoyl-CoA + H2O in the cytosol. 3-hydroxyacyl-CoA dehydratase (3-hydroxydecanoyl-CoA) (EC 4.2.1.74), encoded by WP_060930765.1 or WP_060931337.1.
- Decanoyl-CoA (n-C10:0CoA) + FAD <-> Trans-Dec-2-enoyl-CoA + FADH2 in the cytosol. Acyl-CoA dehydrogenase (decanoyl-CoA) (EC 1.3.99.3), encoded by WP_009445128.1.
- Acetyl-CoA + ATP + Bicarbonate -> ADP + H+ + Malonyl-CoA + Phosphate in the cytosol. Acetyl-CoA carboxylase (EC 6.4.1.2), encoded by WP_060931311.1 and WP_060931312.1 and WP_060931314.1.
- Acyl carrier protein + Malonyl-CoA <-> CoA + Malonyl-[acyl-carrier protein] in the cytosol. Malonyl-CoA-ACP transacylase (EC 2.3.1.86), encoded by WP_007595511.1 and WP_060931317.1.
- Acetyl-ACP + H+ + Malonyl-[acyl-carrier protein] -> Acyl carrier protein + Acetoacetyl-ACP + CO2 in the cytosol. Beta-ketoacyl-ACP synthase (EC 2.3.1.86), encoded by WP_060931315.1 or WP_060931319.1.
- Acyl carrier protein + Acetyl-CoA <-> Acetyl-ACP + CoA in the cytosol. Acetyl-CoA ACP transacylase (EC 2.3.1.86), encoded by WP_060931319.1 or (WP_007595511.1 and WP_060931319.1).
- Acetyl-CoA + H+ + Malonyl-[acyl-carrier protein] -> Acetoacetyl-ACP + CO2 + CoA in the cytosol. Beta-ketoacyl-ACP synthase (2) (EC 2.3.1.180), encoded by WP_060931319.1.
- H+ + Malonyl-[acyl-carrier protein] -> Acetyl-ACP + CO2 in the cytosol. Malonyl-ACP decarboxylase (EC 4.1.1.87), encoded by WP_060931319.1.
- FAD + Palmitoyl-CoA (n-C16:0CoA) <-> FADH2 + Trans-Hexadec-2-enoyl-CoA in the cytosol. Acyl-CoA dehydrogenase (hexadecanoyl-CoA) (EC 1.3.99.3), encoded by WP_009445128.1.
- Hexadecenoyl-CoA (n-C16:1CoA) <-> Trans-Hexadec-2-enoyl-CoA in the cytosol. 3-cis-2-trans-enoyl-CoA isomerase (EC 5.3.3.8), encoded by WP_060930765.1 or WP_060931337.1.
- (S)-3-Hydroxyhexadecanoyl-CoA <-> H2O + Trans-Hexadec-2-enoyl-CoA in the cytosol. 3-hydroxyacyl-CoA dehydratase (3-hydroxyhexadecanoyl-CoA) (EC 4.2.1.74), encoded by WP_060930765.1 or WP_060931337.1.
- FAD + Octanoyl-CoA (n-C8:0CoA) <-> FADH2 + Trans-Oct-2-enoyl-CoA in the cytosol. Acyl-CoA dehydrogenase (octanoyl-CoA) (EC 1.3.99.3), encoded by WP_009445128.1.
- (S)-3-Hydroxyoctanoyl-CoA <-> H2O + Trans-Oct-2-enoyl-CoA in the cytosol. 3-hydroxyacyl-CoA dehydratase (3-hydroxyoctanoyl-CoA) (EC 4.2.1.74), encoded by WP_060930765.1 or WP_060931337.1.
- Dodecanoyl-CoA (n-C12:0CoA) + FAD -> Trans-Dodec-2-enoyl-CoA + FADH2 in the cytosol. Acyl-CoA dehydrogenase (dodecanoyl-CoA) (EC 1.3.99.3), encoded by WP_009445128.1.
- (S)-3-Hydroxydodecanoyl-CoA <-> Trans-Dodec-2-enoyl-CoA + H2O in the cytosol. 3-hydroxyacyl-CoA dehydratase (3-hydroxydodecanoyl-CoA) (EC 4.2.1.74), encoded by WP_060930765.1 or WP_060931337.1.
- FAD + Tetradecanoyl-CoA (n-C14:0CoA) <-> FADH2 + Trans-Tetradec-2-enoyl-CoA in the cytosol. Acyl-CoA dehydrogenase (tetradecanoyl-CoA) (EC 1.3.99.3), encoded by WP_009445128.1.
- Tetradecenoyl-CoA (n-C14:1CoA) <-> Trans-Tetradec-2-enoyl-CoA in the cytosol. 3-cis-2-trans-enoyl-CoA isomerase (EC 5.3.3.8), encoded by WP_060930765.1 or WP_060931337.1.
- (S)-3-Hydroxytetradecanoyl-CoA <-> H2O + Trans-Tetradec-2-enoyl-CoA in the cytosol. 3-hydroxyacyl-CoA dehydratase (3-hydroxytetradecanoyl-CoA) (EC 4.2.1.74), encoded by WP_060930765.1 or WP_060931337.1.
- FAD + Stearoyl-CoA (n-C18:0CoA) <-> FADH2 + Trans-Octadec-2-enoyl-CoA in the cytosol. Acyl-CoA dehydrogenase (octadecanoyl-CoA), encoded by WP_009445128.1.
- Octadecenoyl-CoA (n-C18:1CoA) <-> Trans-Octadec-2-enoyl-CoA in the cytosol. 3-cis-2-trans-enoyl-CoA isomerase (EC 5.3.3.8), encoded by WP_060930765.1 or WP_060931337.1.
- (S)-3-Hydroxyoctadecanoyl-CoA <-> H2O + Trans-Octadec-2-enoyl-CoA in the cytosol. 3-hydroxyacyl-CoA dehydratase (3-hydroxyoctadecanoyl-CoA) (EC 4.2.1.134), encoded by WP_060930765.1 or WP_060931337.1.
- 3-Oxooctanoyl-CoA + H+ + NADH <-> (S)-3-Hydroxyoctanoyl-CoA + NAD+ in the cytosol. 3-hydroxyacyl-CoA dehydrogenase (3-oxooctanoyl-CoA) (EC 1.1.1.35), encoded by WP_060931336.1.
- 3-Oxododecanoyl-CoA + H+ + NADH <-> (S)-3-Hydroxydodecanoyl-CoA + NAD+ in the cytosol. 3-hydroxyacyl-CoA dehydrogenase (3-oxododecanoyl-CoA) (EC 1.1.1.35), encoded by WP_060931336.1.
- 3-Oxotetradecanoyl-CoA + H+ + NADH <-> (S)-3-Hydroxytetradecanoyl-CoA + NAD+ in the cytosol. 3-hydroxyacyl-CoA dehydrogenase (3-oxotetradecanoyl-CoA) (EC 1.1.1.35), encoded by WP_060931336.1.
- 3-Oxohexadecanoyl-CoA + H+ + NADH <-> (S)-3-Hydroxyhexadecanoyl-CoA + NAD+ in the cytosol. 3-hydroxyacyl-CoA dehydrogenase (3-oxohexadecanoyl-CoA) (EC 1.1.1.35), encoded by WP_060931336.1.
- 3-Oxooctadecanoyl-CoA + H+ + NADH <-> (S)-3-Hydroxyoctadecanoyl-CoA + NAD+ in the cytosol. 3-hydroxyacyl-CoA dehydrogenase (3-oxooctadecanoyl-CoA), peroxisomal (EC 1.1.1.35), encoded by WP_060931336.1.

Genes: WP_060931338.1, WP_060931311.1, WP_060931312.1, WP_060931314.1, WP_009445128.1, WP_060930109.1, WP_060931319.1, WP_007595511.1, WP_060930765.1, WP_060931337.1, WP_060931336.1, WP_060931315.1, WP_060931317.1